# Limonene and pinene degradation - Sphingorhabdus sp. M41
KEGG pathway sphg00903
Organism: Sphingorhabdus sp. M41 (Prokaryotes > Bacteria > Alphaproteobacteria > Sphingorhabdus)
The steps and any description are KEGG's general ones. This genome's genes are matched to them by orthology.
Class: Metabolism > Metabolism of terpenoids and polyketides

## Reactions
(3S,6R)-6-Isopropenyl-3-methyl-2-oxo-oxepanone => (5R)-6-Hydroxy-5-isopropenyl-2-methylhexanoate. (3S,6R)-6-Isopropenyl-3-methyl-2-oxo-oxepanone + H2O <=> (5R)-6-Hydroxy-5-isopropenyl-2-methylhexanoate (R06391, EC 3.1.1.83). Catalysed by epsilon-lactone hydrolase: AZE99_00660, AZE99_00665, AZE99_09390.
(4R,7R)-4-Isopropenyl-7-methyl-2-oxo-oxepanone => (3R)-6-Hydroxy-3-isopropenyl-heptanoate. (4R,7R)-4-Isopropenyl-7-methyl-2-oxo-oxepanone + H2O <=> (3R)-6-Hydroxy-3-isopropenyl-heptanoate (R06390, EC 3.1.1.83). Catalysed by epsilon-lactone hydrolase: AZE99_00660, AZE99_00665, AZE99_09390.
Perillyl aldehyde => Perillic acid. Perillyl aldehyde + H2O + NAD+ <=> Perillic acid + NADH + H+ (R06366, EC 1.2.1.3). Catalysed by aldehyde dehydrogenase (NAD+): AZE99_02450, AZE99_00710, AZE99_00795, AZE99_14660, AZE99_04640.
(3S,6S)-6-Isopropenyl-3-methyl-2-oxo-oxepanone => (5S)-6-Hydroxy-5-isopropenyl-2-methylhexanoate. (3S,6S)-6-Isopropenyl-3-methyl-2-oxo-oxepanone + H2O <=> (5S)-6-Hydroxy-5-isopropenyl-2-methylhexanoate (R06393, EC 3.1.1.83). Catalysed by epsilon-lactone hydrolase: AZE99_00660, AZE99_00665, AZE99_09390.
(4S,7R)-4-Isopropenyl-7-methyl-2-oxo-oxepanone => (3S)-6-Hydroxy-3-isopropenyl-heptanoate. (4S,7R)-4-Isopropenyl-7-methyl-2-oxo-oxepanone + H2O <=> (3S)-6-Hydroxy-3-isopropenyl-heptanoate (R06392, EC 3.1.1.83). Catalysed by epsilon-lactone hydrolase: AZE99_00660, AZE99_00665, AZE99_09390.
Limonene-1,2-epoxide => Limonene-1,2-diol. Limonene-1,2-epoxide + H2O <=> Limonene-1,2-diol (R05784, EC 3.3.2.8). Catalysed by limonene-1,2-epoxide hydrolase: AZE99_02215.
(4S)-Limonene-1,2-epoxide => (1R,2R,4S)-Limonene-1,2-diol. (4S)-Limonene-1,2-epoxide + H2O <=> (1R,2R,4S)-Limonene-1,2-diol (R09387, EC 3.3.2.8). Catalysed by limonene-1,2-epoxide hydrolase: AZE99_02215.
